One subsystem of GCA_029023865.1 (dienerlab/2026_strain_course), a genome-scale metabolic model of an organism or community that the file does not name: 7 reactions and 1 gene.

1. GTP 7,8-8,9-dihydrolase, EC 3.5.4.16
   H2O + GTP -> 2 H+ + Formate + 7,8-Dihydroneopterin 3'-triphosphate  (cytosol)
   Genes: CP118969_1_1156

2. formamidopyrimidine nucleoside triphosphate amidohydrolase, EC 3.5.4.16
   H2O + Formamidopyrimidine nucleoside triphosphate <-> H+ + Formate + 2,5-Diaminopyrimidine nucleoside triphosphate  (cytosol)
   Genes: CP118969_1_1156

3. 2,5-Diaminopyrimidine nucleoside triphosphate mutase, EC 3.5.4.16
   2,5-Diaminopyrimidine nucleoside triphosphate <-> 2,5-Diamino-6-(5'-triphosphoryl-3',4'-trihydroxy-2'-oxopentyl)- amino-4-oxopyrimidine  (cytosol)
   Genes: CP118969_1_1156

4. 2-Amino-4-hydroxy-6-(erythro-1,2,3-trihydroxypropyl) dihydropteridine triphosphate hydrolase, EC 3.5.4.16
   2,5-Diamino-6-(5'-triphosphoryl-3',4'-trihydroxy-2'-oxopentyl)- amino-4-oxopyrimidine -> H2O + 7,8-Dihydroneopterin 3'-triphosphate  (cytosol)
   Genes: CP118969_1_1156

5. GTP 8,9-hydrolase, EC 3.5.4.16
   H2O + GTP -> H+ + Formamidopyrimidine nucleoside triphosphate  (cytosol)
   Genes: CP118969_1_1156

6. ATP:2-amino-4-hydroxy-6-hydroxymethyl-7,8-dihydropteridine 6'-pyrophosphotransferase, EC 2.7.6.3
   ATP + 6-hydroxymethyl dihydropterin -> H+ + AMP + 2-Amino-4-hydroxy-6-hydroxymethyl-7-8-dihydropteridinediphosphate  (cytosol)
   Genes: CP118969_1_1156

7. 2-amino-4-hydroxy-6-hydroxymethyldihydropteridine diphosphokinase, EC 2.7.6.3
   ATP + 2-amino-6-[1-hydroxyethyl]-7-methyl-7,8-dihydropterin -> 2 H+ + AMP + [1-(2-amino-7-methyl-4-oxo-7,8-dihydro-3H-pteridin-6-yl)]ethyl diphosphate  (cytosol)
   Genes: CP118969_1_1156

Subsystem: 6-hydroxymethyl-dihydropterin diphosphate biosynthesis IV (Plasmodium)